Lactobacillus rhamnosus strain 708_LRHA (Tjmoutinho/Lactobacillus): Arginine and proline metabolism
Organism: Lacticaseibacillus rhamnosus
12 reactions and 10 genes.
The model file names no subsystems; reactions are grouped by the subsystem or pathway that their identifiers have in BiGG, VMH, KEGG or MetaCyc, so a group may be only a fragment of its pathway.

1. ATP:L-glutamate 5-phosphotransferase, EC 2.7.2.11
   ATP + L-Glutamate <=> ADP + L-Glutamyl 5-phosphate  (cytosol)
   Genes: 47715__SBML_DOTnSBML_DOT__peg_._25

2. L-glutamate-5-semialdehyde:NADP+ 5-oxidoreductase (phosphorylating), EC 1.2.1.41
   NADPH + H+ + L-Glutamyl 5-phosphate => NADP + Phosphate + L-Glutamate5-semialdehyde  (cytosol)
   Genes: 47715__SBML_DOTnSBML_DOT__peg_._24

3. L-glutamate 5-semialdehyde dehydratase (spontaneous)
   L-Glutamate5-semialdehyde => H2O + H+ + 1-Pyrroline-5-carboxylate  (cytosol)

4. L-Proline:NADP+ 5-oxidoreductase, EC 1.5.1.2
   NADP + L-Proline <=> NADPH + 2 H+ + 1-Pyrroline-5-carboxylate  (cytosol)
   Genes: 47715__SBML_DOTnSBML_DOT__peg_._2577

5. L-Proline:NAD+ 5-oxidoreductase, EC 1.5.1.2
   NAD + L-Proline <=> NADH + 2 H+ + 1-Pyrroline-5-carboxylate  (cytosol)
   Genes: 47715__SBML_DOTnSBML_DOT__peg_._2577

6. L-Ornithine:2-oxo-acid aminotransferase, EC 2.6.1.13
   L-Glutamate + L-Glutamate5-semialdehyde => 2-Oxoglutarate + Ornithine  (cytosol)

7. L-ornithine carboxy-lyase (putrescine-forming), EC 4.1.1.17
   Ornithine + H+ => CO2 + Putrescine  (cytosol)
   Genes: 47715__SBML_DOTnSBML_DOT__peg_._562 or 47715__SBML_DOTnSBML_DOT__peg_._810

8. L-Arginine:4-aminobutanoate amidinotransferase, EC 2.1.4.1
   L-Arginine + GABA <=> Ornithine + 4-Guanidinobutanoate  (cytosol)
   Genes: 47715__SBML_DOTnSBML_DOT__peg_._1464 or 47715__SBML_DOTnSBML_DOT__peg_._50 or 47715__SBML_DOTnSBML_DOT__peg_._67

9. gamma-glutamyl-gamma aminobutyric acid dehydrogenase, EC 1.2.1.-
   H2O + NADP + gamma-glutamyl-gamma-butyraldehyde => NADPH + 2 H+ + gamma-Glutamyl-GABA  (cytosol)
   Genes: 47715__SBML_DOTnSBML_DOT__peg_._806

10. 4-Guanidinobutanamide amidohydrolase, EC 3.5.1.4
   H2O + 4-Guanidinobutanamide => NH3 + 4-Guanidinobutanoate  (cytosol)
   Genes: 47715__SBML_DOTnSBML_DOT__peg_._2745

11. 4-aminobutanal:NAD+ 1-oxidoreductase, EC 1.2.1.-, 1.2.1.19, 1.2.1.3
   H2O + NAD + 4-Aminobutanal => NADH + 2 H+ + GABA  (cytosol)
   Genes: 47715__SBML_DOTnSBML_DOT__peg_._806

12. rxn05126, EC 1.2.1.-
   H2O + NAD + gamma-glutamyl-gamma-butyraldehyde => NADH + 2 H+ + gamma-Glutamyl-GABA  (cytosol)
   Genes: 47715__SBML_DOTnSBML_DOT__peg_._806

Genes: 47715__SBML_DOTnSBML_DOT__peg_._25, 47715__SBML_DOTnSBML_DOT__peg_._562, 47715__SBML_DOTnSBML_DOT__peg_._810, 47715__SBML_DOTnSBML_DOT__peg_._806, 47715__SBML_DOTnSBML_DOT__peg_._2745, 47715__SBML_DOTnSBML_DOT__peg_._2577, 47715__SBML_DOTnSBML_DOT__peg_._1464, 47715__SBML_DOTnSBML_DOT__peg_._50, 47715__SBML_DOTnSBML_DOT__peg_._67, 47715__SBML_DOTnSBML_DOT__peg_._24